One subsystem of AGORA2 Pseudomonas aeruginosa NCGM2 S1, a genome-scale metabolic model of Pseudomonas aeruginosa NCGM2 S1, version 2.01: 7 reactions and 10 genes.
Reactions are grouped by the subsystem they have in other AGORA2 strains.

1. N-acetylglutamate synthase, EC 2.3.1.1
   Acetyl-CoA + L-glutamate -> N-acetyl-L-glutamate(2-) + CoA + H+  (cytoplasm)
   Genes: 1089456.3.1191_19_1.peg or 1089456.3.1191_19_1.peg or 1089456.3.5939_1.peg
   MetaNetX MNXR30582

2. Acetylornithine deacetylase, reversible, EC 3.5.1.14, 3.5.1.16
   N(2)-acetyl-L-ornithine + H2O <-> Acetate + Ornithine  (cytoplasm)
   Genes: 1089456.3.350_14.peg or 1089456.3.5636.peg
   MetaNetX MNXR30607

3. ornithine carbamoyltransferase, EC 2.1.3.3
   Carbamoyl phosphate + Ornithine <-> L-citrulline + H+ + phosphate  (cytoplasm)
   Genes: 1089456.3.4632_21.peg or 1089456.3.5902_21.peg
   MetaNetX MNXR51003

4. Ornithine Decarboxylase, EC 4.1.1.17
   H+ + Ornithine -> CO2 + Putrescine  (cytoplasm)
   Genes: 1089456.5.peg.1073
   Rhea 22967; KEGG R00670; MetaNetX MNXR102209

5. Spermidine Synthase, EC 2.5.1.16
   S-Adenosylmethioninamine + Putrescine -> 5-Methylthioadenosine + H+ + Spermidine  (cytoplasm)
   Genes: 1089456.5.peg.2568 or 1089456.5.peg.761
   KEGG R01920; MetaNetX MNXR95860

6. N-acetyl-g-glutamyl-phosphate reductase, EC 1.2.1.38
   2-acetamido-5-oxopentanoate + NADP+ + phosphate <-> N-acetyl-L-gamma-glutamyl phosphate(3-) + H+ + NADPH  (cytoplasm)
   Genes: 1089456.3.6063.peg
   MetaNetX MNXR571

7. L-Glutamate 5-Semialdehyde Dehydratase (Spontaneous)
   L-Glutamate 5-semialdehyde -> 1-Pyrroline-5-carboxylate + H2O + H+  (cytoplasm)
   Rhea 28237; KEGG R03314; MetaNetX MNXR99897

Genes: 1089456.3.1191_19_1.peg, 1089456.3.5939_1.peg, 1089456.3.350_14.peg, 1089456.3.5636.peg, 1089456.3.6063.peg, 1089456.3.4632_21.peg, 1089456.3.5902_21.peg, 1089456.5.peg.1073, 1089456.5.peg.2568, 1089456.5.peg.761

Subsystem: Urea cycle